Cardiolipin Biosynthesis CL(i-14:0/a-13:0/a-13:0/i-18:0) (SMP0060860, PW061810)

Organism: Homo sapiens
Category: Disease

Summary
Cardiolipin (CL) is an important component of the inner mitochondrial membrane where it constitutes about 20% of the total lipid composition. It is essential for the optimal function of numerous enzymes that are involved in mitochondrial energy metabolism. (Wikipedia) Cardiolipin biosynthesis occurs mainly in the mitochondria, but there also exists an alternative synthesis route for CDP-diacylglycerol that takes place in the endoplasmic reticulum. This second route may supplement this pathway. All membrane-localized enzymes are coloured dark green in the image. First, dihydroxyacetone phosphate (or glycerone phosphate) from glycolysis is used by the cytosolic enzyme glycerol-3-phosphate dehydrogenase [NAD(+)] to synthesize sn-glycerol 3-phosphate. Second, the mitochondrial outer membrane enzyme glycerol-3-phosphate acyltransferase esterifies an acyl-group to the sn-1 position of sn-glycerol 3-phosphate to form 1-acyl-sn-glycerol 3-phosphate (lysophosphatidic acid or LPA). Third, the enzyme 1-acyl-sn-glycerol-3-phosphate acyltransferase converts LPA into phosphatidic acid (PA or 1,2-diacyl-sn-glycerol 3-phosphate) by esterifying an acyl-group to the sn-2 position of the glycerol backbone. PA is then transferred to the inner mitochondrial membrane to continue cardiolipin synthesis. Fourth, magnesium-dependent phosphatidate cytidylyltransferase catalyzes the conversion of PA into CDP-diacylglycerol. Fifth, CDP-diacylglycerol--glycerol-3-phosphate 3-phosphatidyltransferase synthesizes phosphatidylglycerophosphate (PGP). Sixth, phosphatidylglycerophosphatase and protein-tyrosine phosphatase dephosphorylates PGP to form phosphatidylglycerol (PG). Last, cardiolipin synthase catalyzes the synthesis of cardiolipin by transferring a phosphatidyl group from a second CDP-diacylglycerol to PG. It requires a divalent metal cation cofactor. Newly synthesized cardiolipins undergo remodeling, a process carried out by the enzyme tafazzin. A mutated tafazzin gene disrupts this post-synthetic remodeling and causes Barth syndrome (BTHS), an X-linked human disease (PMID: 16973164). BTHS patients seem to lack acyl specificity and consequently, many potential cardiolipin species can exist (PMID: 16226238).

Proteins
Phosphatidate cytidylyltransferase 2 (CDS2, O95674); Cardiolipin synthase (CRLS1, Q9UJA2); CDP-diacylglycerol--glycerol-3-phosphate 3-phosphatidyltransferase, mitochondrial (PGS1, Q32NB8); Glycerol-3-phosphate acyltransferase 1, mitochondrial (GPAM, Q9HCL2); Glycerol-3-phosphate dehydrogenase [NAD(+)], cytoplasmic (GPD1, P21695); Phosphatidylglycerophosphatase and protein-tyrosine phosphatase 1 (PTPMT1, Q8WUK0); 1-acyl-sn-glycerol-3-phosphate acyltransferase epsilon (AGPAT5, Q9NUQ2)

Metabolites
Anteisotridecanoyl-CoA; CDP-DG(a-13:0/i-18:0); CDP-DG(i-14:0/a-13:0); CL(i-14:0/a-13:0/a-13:0/i-18:0); Coenzyme A; Cytidine monophosphate; Cytidine triphosphate; Dihydroxyacetone phosphate; Glycerol 3-phosphate; Hydrogen Ion; Isotetradecanoyl-CoA; LPA(i-14:0/0:0); NAD; NADH; PA(i-14:0/a-13:0); PG(i-14:0/a-13:0); PGP(i-14:0/a-13:0); Phosphate; Pyrophosphate; Water

Steps
1. NADH + Dihydroxyacetone phosphate + Hydrogen Ion => NAD + Glycerol 3-phosphate; catalyst: Glycerol-3-phosphate dehydrogenase [NAD(+)], cytoplasmic (GPD1)
2. Isotetradecanoyl-CoA + Glycerol 3-phosphate => Coenzyme A + LPA(i-14:0/0:0); catalyst: Glycerol-3-phosphate acyltransferase 1, mitochondrial (GPAM)
3. LPA(i-14:0/0:0) + Anteisotridecanoyl-CoA => Coenzyme A + PA(i-14:0/a-13:0); catalyst: 1-acyl-sn-glycerol-3-phosphate acyltransferase epsilon (AGPAT5)
4. Cytidine triphosphate + PA(i-14:0/a-13:0) => CDP-DG(i-14:0/a-13:0) + Pyrophosphate; catalyst: Phosphatidate cytidylyltransferase 2 (CDS2); EC 2.7.7.41
5. CDP-DG(i-14:0/a-13:0) + Glycerol 3-phosphate => Cytidine monophosphate + PGP(i-14:0/a-13:0); catalyst: CDP-diacylglycerol--glycerol-3-phosphate 3-phosphatidyltransferase, mitochondrial (PGS1); EC 2.7.8.5
6. Water + PGP(i-14:0/a-13:0) => PG(i-14:0/a-13:0) + Phosphate; catalyst: Phosphatidylglycerophosphatase and protein-tyrosine phosphatase 1 (PTPMT1)
7. CDP-DG(a-13:0/i-18:0) + PG(i-14:0/a-13:0) => Cytidine monophosphate + CL(i-14:0/a-13:0/a-13:0/i-18:0); catalyst: Cardiolipin synthase (CRLS1)

Linked pathways
Glycolysis via Dihydroxyacetone phosphate

References
PMID 16678169, PMID 21173190, PMID 22409430, PMID 18238778, PMID 16460752, PMID 24549054, PMID 7772607, PMID 14702039, PMID 17974005